One subsystem of halo_keggmodel_1 (Halo-GEM), a genome-scale metabolic model of an organism that the file does not name: 19 reactions and 28 genes.

1. ATP:L-aspartate 4-phosphotransferase, EC 2.7.2.4
   ATP + L-Aspartate ⇌ ADP + 4-Phospho-L-aspartate  (system)
   Genes: g2700
   Note: Included by getKEGGModelFromOrganism (using HMMs)

2. L-Aspartate-4-semialdehyde:NADP+ oxidoreductase (phosphorylating), EC 1.2.1.11
   NADP+ + Orthophosphate + L-Aspartate 4-semialdehyde ⇌ NADPH + H+ + 4-Phospho-L-aspartate  (system)
   Genes: g3632
   Note: Included by getKEGGModelFromOrganism (using HMMs)

3. L-Homoserine:NAD+ oxidoreductase, EC 1.1.1.3
   NAD+ + L-Homoserine ⇌ NADH + H+ + L-Aspartate 4-semialdehyde  (system)
   Genes: g2405
   Note: Included by getKEGGModelFromOrganism (using HMMs)

4. L-homoserine:NADP+ oxidoreductase, EC 1.1.1.3
   NADP+ + L-Homoserine ⇌ NADPH + H+ + L-Aspartate 4-semialdehyde  (system)
   Genes: g2405
   Note: Included by getKEGGModelFromOrganism (using HMMs)

5. L-aspartate-4-semialdehyde hydro-lyase [adding pyruvate and cyclizing; (2S,4S)-4-hydroxy-2,3,4,5-tetrahydrodipicolinate-forming], EC 4.3.3.7
   Pyruvate + L-Aspartate 4-semialdehyde ⇌ H2O + (2S,4S)-4-Hydroxy-2,3,4,5-tetrahydrodipicolinate  (system)
   Genes: g1167 or g0776
   Note: Included by getKEGGModelFromOrganism (using HMMs)

6. 2,3,4,5-tetrahydrodipicolinate:NAD+ 4-oxidoreductase, EC 1.17.1.8
   H2O + NAD+ + 2,3,4,5-Tetrahydrodipicolinate ⇌ NADH + H+ + (2S,4S)-4-Hydroxy-2,3,4,5-tetrahydrodipicolinate  (system)
   Genes: g2277
   Note: Included by getKEGGModelFromOrganism (using HMMs)

7. 2,3,4,5-tetrahydrodipicolinate:NADP+ 4-oxidoreductase, EC 1.17.1.8
   H2O + NADP+ + 2,3,4,5-Tetrahydrodipicolinate ⇌ NADPH + H+ + (2S,4S)-4-Hydroxy-2,3,4,5-tetrahydrodipicolinate  (system)
   Genes: g2277
   Note: Included by getKEGGModelFromOrganism (using HMMs)

8. (1R,2S)-1-hydroxybutane-1,2,4-tricarboxylate:NAD+ oxidoreductase (decarboxylating);, EC 1.1.1.87, 1.1.1.286
   NAD+ + Homoisocitrate ⇌ NADH + CO2 + H+ + 2-Oxoadipate  (system)
   Genes: g1020
   Note: Included by getKEGGModelFromOrganism (using HMMs)

9. L-2-aminoadipate:2-oxoglutarate aminotransferase, EC 2.6.1.39
   2-Oxoglutarate + L-2-Aminoadipate ⇌ L-Glutamate + 2-Oxoadipate  (system)
   Genes: g1229 or g1449 or g2826 or g1584 or g1445 or g1463
   Note: Included by getKEGGModelFromOrganism (using HMMs)

10. N-Succinyl-L-2,6-diaminoheptanedioate:2-oxoglutarate amino-transferase, EC 2.6.1.17
   2-Oxoglutarate + N-Succinyl-LL-2,6-diaminoheptanedioate ⇌ L-Glutamate + N-Succinyl-2-L-amino-6-oxoheptanedioate  (system)
   Genes: g2456 or g2840 or g2210
   Note: Included by getKEGGModelFromOrganism (using HMMs)

11. Succinyl-CoA:2,3,4,5-tetrahydropyridine-2,6-dicarboxylate N-succinyltransferase, EC 2.3.1.117
   H2O + Succinyl-CoA + 2,3,4,5-Tetrahydrodipicolinate ⇌ CoA + N-Succinyl-2-L-amino-6-oxoheptanedioate  (system)
   Genes: g2454
   Note: Included by getKEGGModelFromOrganism (using HMMs)

12. N-Succinyl-LL-2,6-diaminoheptanedioate amidohydrolase, EC 3.5.1.18
   H2O + N-Succinyl-LL-2,6-diaminoheptanedioate ⇌ Succinate + LL-2,6-Diaminoheptanedioate  (system)
   Genes: g2453 or g2207
   Note: Included by getKEGGModelFromOrganism (using HMMs)

13. LL-2,6-Diaminoheptanedioate 2-epimerase, EC 5.1.1.7
   LL-2,6-Diaminoheptanedioate ⇌ meso-2,6-Diaminoheptanedioate  (system)
   Genes: g1806
   Note: Included by getKEGGModelFromOrganism (using HMMs)

14. meso-2,6-diaminoheptanedioate carboxy-lyase (L-lysine-forming), EC 4.1.1.20
   meso-2,6-Diaminoheptanedioate ⇌ CO2 + L-Lysine  (system)
   Genes: g1807
   Note: Included by getKEGGModelFromOrganism (using HMMs)

15. UDP-N-acetylmuramoyl-L-alanyl-D-glutamate:(L)-meso-2,6-diaminoheptanedioate gamma-ligase (ADP-forming);, EC 6.3.2.13
   ATP + meso-2,6-Diaminoheptanedioate + UDP-N-acetylmuramoyl-L-alanyl-D-glutamate → ADP + Orthophosphate + UDP-N-acetylmuramoyl-L-alanyl-gamma-D-glutamyl-meso-2,6-diaminopimelate  (system)
   Genes: g0360 or g0359
   Note: Included by getKEGGModelFromOrganism (using HMMs)

16. UDP-N-acetylmuramoyl-L-alanyl-D-glutamyl-meso-2,6-diaminoheptanedioate:D-alanyl-D-alanine ligase(ADP-forming), EC 6.3.2.10
   ATP + D-Alanyl-D-alanine + UDP-N-acetylmuramoyl-L-alanyl-gamma-D-glutamyl-meso-2,6-diaminopimelate → ADP + Orthophosphate + UDP-N-acetylmuramoyl-L-alanyl-D-glutamyl-6-carboxy-L-lysyl-D-alanyl-D-alanine  (system)
   Genes: g0673 or g0360 or g0359
   Note: Included by getKEGGModelFromOrganism (using HMMs)

17. Acetyl-CoA:L-2,3,4,5-tetrahydrodipicolinate N2-acetyltransferase, EC 2.3.1.89, 2.3.1.-
   H2O + Acetyl-CoA + 2,3,4,5-Tetrahydrodipicolinate ⇌ CoA + N-Acetyl-L-2-amino-6-oxopimelate  (system)
   Genes: g0565 or g1995 or g1625
   Note: Included by getKEGGModelFromOrganism (using HMMs)

18. R10012
   H2O + NAD+ + (2R,3R)-3-Methylornithinyl-N6-lysine ⇌ NADH + Ammonia + (2R,3R)-3-Methylglutamyl-5-semialdehyde-N6-lysine  (system)
   Genes: g0112
   Note: Included by getKEGGModelFromOrganism (using HMMs)

19. L-pyrrolysine synthase
   (2R,3R)-3-Methylglutamyl-5-semialdehyde-N6-lysine ⇌ H2O + L-Pyrrolysine  (system)
   Note: Included by getKEGGModelFromOrganism (using HMMs). Spontaneous reaction

Subsystem: Lysine biosynthesis